# Quorum sensing - Sulfurospirillum diekertiae ACSTCE
KEGG pathway sult02024
Organism: Sulfurospirillum diekertiae ACSTCE (Prokaryotes > Bacteria > Campylobacterota > Sulfurospirillum)
Projected from a reference pathway through KEGG orthologs, so not all of it need apply to this organism.
Class: Cellular Processes > Cellular community - prokaryotes

Quorum sensing (QS) is a regulatory system that allows bacteria to share information about cell density and adjust gene expression accordingly. All QS bacteria produce and release chemical signal molecules called autoinducers (AIs) that increase in concentration as a function of cell density. The most commonly studied AIs belong to one of the following three categories: acylated homoserine lactones, also referred to as AI-1, used by Gram-negative bacteria; peptide signals, used by Gram-positive bacteria; and AI-2, used by both Gram-negative and Gram-positive bacteria. QS can be divided into at least 4 steps: production of AIs by the bacterial cell; release of AIs, either actively or passively, into the surrounding environment; recognition of AIs by specific receptors; and leading to changes in gene regulation once they exceed a threshold concentration. The processes controlled by QS include virulence, competence, conjugation, antibiotic production, motility, sporulation, and biofilm formation.

[Interactions and regulation (reference wiring, genes placed by orthology)]
luxS is linked to R-THMF (relation type not given).

[Genes]
luxS (FA592_04465): S-ribosylhomocysteine lyase [K07173; EC 4.4.1.21]
FA592_10495: anthranilate synthase component I family protein [K01657; EC 4.1.3.27]
FA592_02925: aminodeoxychorismate/anthranilate synthase component II [K01658; EC 4.1.3.27]
FA592_03770: glycosyltransferase family 2 protein [K12990; EC 2.4.1.-]
FA592_00470: 3-deoxy-7-phosphoheptulonate synthase class II [K01626; EC 2.5.1.54]
FA592_01845: ABC transporter substrate-binding protein [K01999]
FA592_01850: ABC transporter substrate-binding protein [K01999]
FA592_09930: ABC transporter substrate-binding protein [K01999]
FA592_09160: branched-chain amino acid ABC transporter permease [K01997]
FA592_09935: branched-chain amino acid ABC transporter permease [K01997]
FA592_09165: branched-chain amino acid ABC transporter permease [K01998]
FA592_09170: ABC transporter ATP-binding protein [K01995]
FA592_09945: ABC transporter ATP-binding protein [K01995]
FA592_09175: ABC transporter ATP-binding protein [K01996]
FA592_09950: ABC transporter ATP-binding protein [K01996]
FA592_11610: tandem-95 repeat protein [K20276]
FA592_01720: AMP-binding protein [K01897; EC 6.2.1.3]
FA592_07930: fatty acid--CoA ligase [K01897; EC 6.2.1.3]
FA592_09535: Crp/Fnr family transcriptional regulator [K10914]
FA592_11170: Crp/Fnr family transcriptional regulator [K10914]
ribA (FA592_09490): GTP cyclohydrolase II [K01497; EC 3.5.4.25]
ribD (FA592_08535): bifunctional diaminohydroxyphosphoribosylaminopyrimidine deaminase/5-amino-6-(5-phosphoribosylamino)uracil reductase RibD [K11752; EC 3.5.4.26, 1.1.1.193]
FA592_04430: efflux transporter outer membrane subunit [K18139]
FA592_10810: TolC family protein [K18139]
FA592_12975: efflux transporter outer membrane subunit [K18139]
FA592_12130: response regulator transcription factor [K14983]
FA592_09325: ABC transporter substrate-binding protein [K02035]
FA592_11400: ABC transporter substrate-binding protein [K02035]
FA592_04520: peptide ABC transporter substrate-binding protein [K02035]
FA592_09730: ABC transporter permease [K02033]
FA592_13110: ABC transporter permease [K02034]
FA592_02755: ABC transporter ATP-binding protein [K02031]
FA592_00490: ATP-binding cassette domain-containing protein [K02032]
yidC (FA592_01290): membrane protein insertase YidC [K03217]
secE (FA592_09225): preprotein translocase subunit SecE [K03073]
secG (FA592_07125): preprotein translocase subunit SecG [K03075]
secY (FA592_04785): preprotein translocase subunit SecY [K03076]
yajC (FA592_02535): preprotein translocase subunit YajC [K03210]
secA (FA592_01260): preprotein translocase subunit SecA [K03070; EC 7.4.2.8]
ftsY (FA592_12070): signal recognition particle-docking protein FtsY [K03110]
ffh (FA592_02690): signal recognition particle protein [K03106; EC 3.6.5.4]

[Compounds on the reference map, across all species]
Oxygen; Orthophosphate; Sulfate; Succinate semialdehyde; 4-Aminobutanoate; L-Noradrenaline; L-Adrenaline; L-Fucose; N-Butyryl-L-homoserine lactone; N-(3-Oxooctanoyl)homoserine lactone; N-Heptanoylhomoserine lactone; N-(3-Hydroxy-7-cis-tetradecenoyl)homoserine lactone; 2-Heptyl-3-hydroxy-quinolone; AI-2; 3',5'-Cyclic diGMP; CAI-1; N-Acyl-L-homoserine lactone; cis-11-Methyl-2-dodecenoic acid; 2-Heptyl-4(1H)-quinolone; N-(4-Coumaroyl)-L-homoserine lactone; (4S)-4-Hydroxy-5-phosphooxypentane-2,3-dione; N-(3-Hydroxybutanoyl)-L-homoserine lactone; N-Hexanoyl-L-homoserine lactone; N-(3-Oxohexanoyl)-L-homoserine lactone; N-Octanoyl-L-homoserine lactone; N-3-Hydroxyoctanoyl-L-homoserine lactone; N-3-Oxo-dodecanoyl-L-homoserine lactone; cis-2-Dodecenoic acid; AIP-1; CSP; CSP; Blp; SHP2; SHP3; cCF10; iCF10; cAD1; iAD1; ComX pheromone; PhrA pentapeptide; PhrC pentapeptide; PhrE pentapeptide; PhrF pentapeptide; PhrG pentapeptide; PhrH pentapeptide; PhrK pentapeptide; NprX peptide; PapR peptide; AIP-2; AIP-3; AIP-4; AgrD peptide; AgrD1 peptide; GBAP; R-THMF

[Related pathways]
Flagellar assembly
